One subsystem of SRR9206191.asm1 (Gibbons-Lab/2021_microbiome_course_data), a genome-scale metabolic model of an organism or community that the file does not name: 3 reactions and 2 genes.
The model file names no subsystems; reactions are grouped by the subsystem or pathway that their identifiers have in BiGG, VMH, KEGG or MetaCyc, so a group may be only a fragment of its pathway.

reaction | equation | compartment | EC | gene rule | PMID
L-aspartate oxidase | L-Aspartate + NAD+ => 2 H+ + Iminoaspartate + NADH | cytosol | 1.4.1.21 | k141_75_70 | -
L-aspartate oxidase | L-Aspartate + NADP+ => 2 H+ + Iminoaspartate + NADPH | cytosol | 1.4.1.21 | k141_75_70 | -
NAPRTase (rev) | H+ + Nicotinate + 5-Phospho-alpha-D-ribose 1-diphosphate <=> Nicotinate D-ribonucleotide + Diphosphate | cytosol | 2.4.2.11 | k141_69_21 | -

Genes: k141_75_70, k141_69_21

Subsystem: Nicotinate and nicotinamide metabolism